Thioredoxin Pathway (SMP0356088)

Organism: Tatumella ptyseos ATCC 33301
Category: Metabolite Pathway / Metabolic
Propagated by homology from SMP0002094

Summary
Thioredoxins are a class of proteins that are used in redox reactions, and are found in all living organisms. In humans, they respond to reactive oxygen species, while in plants they are important for growth, photosynthesis, flowering and seed formation. In E. coli, thioredoxins catalyze a number of redox reactions, and are important in stress response, as well as other functions. In this pathway, oxidized thioredoxin is reduced by thioredoxin reductase, in order to form reduced thioredoxin. This reaction also uses NADPH as a cofactor. Reduced thioredoxin then, as part of a redox reaction, acts as the oxidizing agent and converts an oxidized electron acceptor into a reduced electron acceptor. This then produces oxidized thioredoxin, which can be further reduced and reused in other redox reactions.